Carbon fixation pathways in prokaryotes - Streptomyces sp. S8
KEGG pathway strx00720
Organism: Streptomyces sp. S8 (Prokaryotes > Bacteria > Actinomycetota > Streptomyces)
Genes are placed on KEGG's reference pathway by orthology. The organism may not use every step.
Only part of this genome's gene assignments is listed here.
Class: Metabolism > Energy metabolism

[Reactions]
  Fumarate <=> (S)-Malate. (S)-Malate <=> Fumarate + H2O (R01082, EC 4.2.1.2). Catalysed by fumarate hydratase, class II: aspA (A6E92_10155).
  Acetyl-CoA <=> Acetyl phosphate. Acetyl-CoA + Orthophosphate <=> CoA + Acetyl phosphate (R00230, EC 2.3.1.8). Catalysed by phosphate acetyltransferase: A6E92_08330.
  Acetate => Acetyl-CoA. ATP + Acetate + CoA <=> AMP + Diphosphate + Acetyl-CoA (R00235, EC 6.2.1.1). Catalysed by acetyl-CoA synthetase: A6E92_17415.

[Modules complete in this genome]
  Phosphate acetyltransferase-acetate kinase pathway, acetyl-CoA => acetate (M00579)
